EMBL GEMs Paenibacillus barengoltzii G22: Glyoxylate Metabolism
Organism: Paenibacillus barengoltzii G22
3 reactions and 3 genes.
The model file names no subsystems; reactions are grouped by the subsystem or pathway that their identifiers have in BiGG, VMH, KEGG or MetaCyc, so a group may be only a fragment of its pathway.

1. Glycerate kinase, EC 2.7.1.31
   ATP + (R)-Glycerate => 3-Phospho-D-glycerate + ADP + H+  (cytosol)
   Genes: WP_051135032.1

2. Glycolate dehydrogenase (NAD), EC 1.1.1.79
   Glyoxylate + H+ + Nicotinamide adenine dinucleotide - reduced => Glycolate + Nicotinamide adenine dinucleotide  (cytosol)
   Genes: C812_RS12630 or C812_RS12845

3. Glycolate dehydrogenase (NADP), EC 1.1.1.79
   Glyoxylate + H+ + Nicotinamide adenine dinucleotide phosphate - reduced => Glycolate + Nicotinamide adenine dinucleotide phosphate  (cytosol)
   Genes: C812_RS12630